AGORA2 Blautia nov ERR1204049: Purine synthesis
Organism: Blautia nov ERR1204049
11 reactions and 9 genes.

1. adenylsuccinate lyase, EC 4.3.2.2
   N6-(1,2-Dicarboxyethyl)-AMP ⇌ AMP + Fumarate  (cytosol)
   Genes: ERR1204049.contigs.RAST.CDS.1713
   Rhea 16856; KEGG R01083; MetaNetX MNXR95493

2. adenylosuccinate lyase, EC 4.3.2.2
   (S)-2-[5-Amino-1-(5-phospho-D-ribosyl)imidazole-4-carboxamido]succinate ⇌ 5-Amino-1-(5-Phospho-D-ribosyl)imidazole-4-carboxamide + Fumarate  (cytosol)
   Genes: ERR1204049.contigs.RAST.CDS.1713
   MetaNetX MNXR95494

3. Phosphoribosylaminoimidazolecarboxamide Formyltransferase, EC 2.1.2.3
   10-Formyltetrahydrofolate + 5-Amino-1-(5-Phospho-D-ribosyl)imidazole-4-carboxamide ⇌ 5-Formamido-1-(5-phospho-D-ribosyl)imidazole-4-carboxamide + 5,6,7,8-Tetrahydrofolate  (cytosol)
   Genes: ERR1204049.contigs.RAST.CDS.2156 and ERR1204049.contigs.RAST.CDS.2156
   Rhea 22195; KEGG R04560; MetaNetX MNXR95639

4. IMP Cyclohydrolase, EC 2.1.2.3, 3.5.4.10
   H2O + IMP ⇌ 5-Formamido-1-(5-phospho-D-ribosyl)imidazole-4-carboxamide  (cytosol)
   Genes: ERR1204049.contigs.RAST.CDS.2156 and ERR1204049.contigs.RAST.CDS.2156
   Rhea 18448; KEGG R01127; MetaNetX MNXR100783

5. Glutamine Phosphoribosyldiphosphate Amidotransferase, EC 2.4.2.14
   L-glutamine + H2O + 5-Phospho-alpha-D-ribose 1-diphosphate → L-glutamate + Diphosphate + 5-Phospho-beta-D-ribosylamine  (cytosol)
   Genes: ERR1204049.contigs.RAST.CDS.2110
   Rhea 14908; KEGG R01072; MetaNetX MNXR100287

6. phosphoribosylglycinamide synthetase, EC 6.3.4.13
   ATP + Glycine + 5-Phospho-beta-D-ribosylamine → ADP + N1-(5-Phospho-D-ribosyl)glycinamide + H+ + phosphate  (cytosol)
   Genes: ERR1204049.contigs.RAST.CDS.797
   MetaNetX MNXR69784

7. phosphoribosylglycinamide formyltransferase, irreversible, EC 2.1.2.2
   10-Formyltetrahydrofolate + N1-(5-Phospho-D-ribosyl)glycinamide → N2-Formyl-N1-(5-phospho-D-ribosyl)glycinamide + H+ + 5,6,7,8-Tetrahydrofolate  (cytosol)
   Genes: ERR1204049.contigs.RAST.CDS.796
   MetaNetX MNXR2551

8. Phosphoribosylformylglycinamidine Synthase, EC 6.3.5.3
   ATP + N2-Formyl-N1-(5-phospho-D-ribosyl)glycinamide + L-glutamine + H2O → ADP + 2-(Formamido)-N1-(5-phospho-D-ribosyl)acetamidine + L-glutamate + H+ + phosphate  (cytosol)
   Genes: ERR1204049.contigs.RAST.CDS.1636 and ERR1204049.contigs.RAST.CDS.1636 and unknown gene
   MetaNetX MNXR103165

9. phosphoribosylaminoimidazole synthase, EC 6.3.3.1
   ATP + 2-(Formamido)-N1-(5-phospho-D-ribosyl)acetamidine → ADP + 5-amino-1-(5-phospho-D-ribosyl)imidazole + 2 H+ + phosphate  (cytosol)
   Genes: ERR1204049.contigs.RAST.CDS.795
   MetaNetX MNXR103157

10. Phosphoribosylaminoimidazole carboxylase, EC 4.1.1.21
   5-amino-1-(5-phospho-D-ribosyl)imidazole + ATP + Bicarbonate → 5-amino-1-(5-phospho-D-ribosyl)imidazole-4-carboxylate + ADP + H+ + phosphate  (cytosol)
   Genes: unknown gene and ERR1204049.contigs.RAST.CDS.794
   MetaNetX MNXR79878

11. phosphoribosylaminoimidazolesuccinocarboxamide synthase, EC 6.3.2.6
   5-amino-1-(5-phospho-D-ribosyl)imidazole-4-carboxylate + L-aspartate + ATP → (S)-2-[5-Amino-1-(5-phospho-D-ribosyl)imidazole-4-carboxamido]succinate + ADP + H+ + phosphate  (cytosol)
   Genes: ERR1204049.contigs.RAST.CDS.2318
   MetaNetX MNXR103158

Genes: ERR1204049.contigs.RAST.CDS.1713, ERR1204049.contigs.RAST.CDS.2156, ERR1204049.contigs.RAST.CDS.794, ERR1204049.contigs.RAST.CDS.796, ERR1204049.contigs.RAST.CDS.2110, ERR1204049.contigs.RAST.CDS.797, ERR1204049.contigs.RAST.CDS.795, ERR1204049.contigs.RAST.CDS.2318, ERR1204049.contigs.RAST.CDS.1636